Gut microbiome atlas model msp_0278: Fructose and mannose metabolism
Organism: Erysipelotrichaceae bacterium 3 1 53 (metagenomic species pangenome msp_0278)
16 reactions.
The model file names no subsystems; reactions are grouped by the subsystem or pathway that their identifiers have in BiGG, VMH, KEGG or MetaCyc, so a group may be only a fragment of its pathway.

1. D-Glucitol:NAD+ 2-oxidoreductase, EC 1.1.1.14, 1.1.1.15
   NAD + Sorbitol ⇌ NADH + H+ + D-Fructose  (cytosol)

2. Protein-N(pai)-phosphohistidine:sugar N(pai)-phosphotransferase, EC 2.7.1.69
   H+ + D-Fructose + Protein N-pros-phosphohistidine → D-fructose-1-phosphate + Protein histidine  (cytosol)

3. ATP:D-fructose-1-phosphate 6-phosphotransferase, EC 2.7.1.56
   ATP + D-fructose-1-phosphate → ADP + D-fructose-1,6-bisphosphate  (cytosol)

4. D-Fructose 1-phosphate D-glyceraldehyde-3-phosphate-lyase, EC 4.1.2.13
   D-fructose-1-phosphate → Glycerone-phosphate + D-Glyceraldehyde  (cytosol)

5. L-Fuculose-1-phosphate lactaldehyde-lyase, EC 4.1.2.17
   L-Fuculose1-phosphate ⇌ Glycerone-phosphate + L-Lactaldehyde  (cytosol)

6. L-Rhamnulose-1-phosphate lactaldehyde-lyase, EC 4.1.2.19
   L-Rhamnulose 1-phosphate ⇌ Glycerone-phosphate + L-Lactaldehyde  (cytosol)

7. rxn01619, EC 4.1.2.-
   2-Dehydro-3-deoxy-L-rhamnonate ⇌ Pyruvate + L-Lactaldehyde  (cytosol)

8. ATP:D-glyceraldehyde 3-phosphotransferase, EC 2.7.1.28
   ATP + D-Glyceraldehyde → ADP + Glyceraldehyde3-phosphate  (cytosol)

9. GDPmannose 4,6-hydro-lyase, EC 4.2.1.47
   GDP-mannose → H2O + GDP-4-dehydro-D-rhamnose  (cytosol)

10. GDP-L-fucose:NADP+ 4-oxidoreductase (3,5-epimerizing), EC 1.1.1.271
   NADPH + H+ + GDP-4-dehydro-D-rhamnose → NADP + GDP-L-fucose  (cytosol)

11. Protein-N(pai)-phosphohistidine:sugar N(pai)-phosphotransferase, EC 2.7.1.69
   H+ + D-Mannose + Protein N-pros-phosphohistidine → D-mannose-6-phosphate + Protein histidine  (cytosol)

12. Protein-N(pai)-phosphohistidine:sugar N(pai)-phosphotransferase, EC 2.7.1.69
   H+ + D-Mannitol + Protein N-pros-phosphohistidine → D-mannitol-1-phosphate + Protein histidine  (cytosol)

13. Protein-N(pai)-phosphohistidine:sugar N(pai)-phosphotransferase, EC 2.7.1.69
   H+ + L-Sorbose + Protein N-pros-phosphohistidine → L-Sorbose 1P + Protein histidine  (cytosol)

14. rxn02313, EC 1.1.1.-
   NADPH + H+ + L-Sorbose 1P → NADP + Sorbitol 6-phosphate  (cytosol)

15. D-sorbitol-6-phosphate:NAD 2-oxidoreductase, EC 1.1.1.140
   NAD + Sorbitol 6-phosphate ⇌ NADH + H+ + D-fructose-6-phosphate  (cytosol)

16. Protein-N(pai)-phosphohistidine:sugar N(pai)-phosphotransferase, EC 2.7.1.69
   H+ + Sorbitol + Protein N-pros-phosphohistidine → Sorbitol 6-phosphate + Protein histidine  (cytosol)